1515746.3 (emmamglass/ProbioticsAndWomensHealth): fatty acid beta-oxidation II (peroxisome)
Organism: Shewanella mangrovi
3 reactions and 5 genes.
The model file names no subsystems; reactions are grouped by the subsystem or pathway that their identifiers have in BiGG, VMH, KEGG or MetaCyc, so a group may be only a fragment of its pathway.
Identifiers like bmb:BruAb1_1314 are KEGG genes, often of other species, which seem to stand in for this genome's matching genes.

reaction | equation | compartment | EC | gene rule | PMID
rxn35693_c: Acyl-Coa Oxidase | Hexanoyl-CoA + O2 => (2E)-Hexenoyl-CoA + H2O2 | cytosol | 1.3.3.6 | bmb:BruAb1_1314 or she:Shewmr4_2146 or salg:BS332_18945 or fnu:FN1424 or mes:Meso_0023 | -
rxn35692_c: Acyl-Coa Oxidase | Myristoyl-CoA + O2 => (2E)-Tetradecenoyl-CoA + H2O2 | cytosol | 1.3.3.6 | she:Shewmr4_2146 or salg:BS332_18945 or mes:Meso_0023 | -
rxn35691_c: Acyl-Coa Oxidase | O2 + Palmitoyl-CoA => (2E)-Hexadecenoyl-CoA + H2O2 | cytosol | 1.3.3.6 | she:Shewmr4_2146 or salg:BS332_18945 or mes:Meso_0023 | -

Genes: bmb:BruAb1_1314, she:Shewmr4_2146, salg:BS332_18945, fnu:FN1424, mes:Meso_0023